De Novo Triacylglycerol Biosynthesis TG(22:1(13Z)/18:3(9Z,12Z,15Z)/18:2(9Z,12Z)) (PW174164)

Organism: Rattus norvegicus
Category: Metabolic
Propagated by homology from PW024570

Description:
A triglyceride (TG, triacylglycerol, TAG, or triacylglyceride) is an ester derived from glycerol and three fatty acids. Triglycerides are the main constituents of body fat in humans and other animals, as well as vegetable fat. They are also present in the blood to enable the bidirectional transference of adipose fat and blood glucose from the liver, and are a major component of human skin oils. (Wikipedia) De novo biosynthesis of triglycerides is also known as the phosphatidic acid pathway, and it is mainly associated with the liver and adipose tissue. All membrane-localized enzymes are coloured dark green in the image. First, dihydroxyacetone phosphate (or glycerone phosphate) from glycolysis is used by the cytosolic enzyme glycerol-3-phosphate dehydrogenase [NAD(+)] to synthesize sn-glycerol 3-phosphate. Second, the mitochondrial outer membrane enzyme glycerol-3-phosphate acyltransferase esterifies an acyl-group to the sn-1 position of sn-glycerol 3-phosphate to form 1-acyl-sn-glycerol 3-phosphate (lysophosphatidic acid or LPA). The next three steps are localized to the endoplasmic reticulum membrane. The enzyme 1-acyl-sn-glycerol-3-phosphate acyltransferase converts LPA into phosphatidic acid (1,2-diacyl-sn-glycerol 3-phosphate) by esterifying an acyl-group to the sn-2 position of the glycerol backbone. Next, magnesium-dependent phosphatidate phosphatase catalyzes the conversion of phosphatidic acid into diacylglycerol. Last, the enzyme diacylglycerol O-acyltransferase synthesizes triacylglycerol from diacylglycerol and a fatty acyl-CoA.

Reactions among these elements:
1. Dihydroxyacetone phosphate + NADH => Glycerol 3-phosphate + NAD; catalysed by Glycerol-3-phosphate dehydrogenase [NAD(+)], cytoplasmic
2. Erucoyl-CoA + Glycerol 3-phosphate => Coenzyme A + LysoPA(22:1(13Z)/0:0); catalysed by Glycerol-3-phosphate acyltransferase (Gpat2)
3. LysoPA(22:1(13Z)/0:0) + α-Linolenoyl-CoA => Coenzyme A + PA(22:1(13Z)/18:3(9Z,12Z,15Z)); catalysed by 1-Acyl-sn-glycerol-3-phosphate acyltransferase
4. PA(22:1(13Z)/18:3(9Z,12Z,15Z)) + Water => DG(22:1(13Z)/18:3(9Z,12Z,15Z)/0:0) + Phosphate; catalysed by Phosphatidate phosphatase
5. DG(22:1(13Z)/18:3(9Z,12Z,15Z)/0:0) + Linoleoyl-CoA => TG(22:1(13Z)/18:3(9Z,12Z,15Z)/18:2(9Z,12Z)) + Coenzyme A; catalysed by Diacylglycerol O-acyltransferase

Proteins:
Glycerol-3-phosphate dehydrogenase [NAD(+)], cytoplasmic (Gpd1, Q5I0F4)

Metabolites:
Coenzyme A; DG(22:1(13Z)/18:3(9Z,12Z,15Z)/0:0); Dihydroxyacetone phosphate; Erucoyl-CoA; Glycerol 3-phosphate; Hydrogen Ion; Linoleoyl-CoA; LysoPA(22:1(13Z)/0:0); NAD; NADH; PA(22:1(13Z)/18:3(9Z,12Z,15Z)); Phosphate; TG(22:1(13Z)/18:3(9Z,12Z,15Z)/18:2(9Z,12Z)); Water; α-Linolenoyl-CoA